# Metabolic pathways - Oerskovia sp. KBS0722 (part 7 of 7)
KEGG pathway oek01100
Organism: Oerskovia sp. KBS0722 (Prokaryotes > Bacteria > Actinomycetota > Oerskovia)
Projected from a reference pathway through KEGG orthologs, so not all of it need apply to this organism.

Further reactions:
UDP-L-arabinose <=> UDP-L-arabinofuranose (R09009, EC 5.4.99.9). Catalysed by UDP-galactopyranose mutase: glf.
Raffinose <=> Sucrose. Raffinose + H2O <=> D-Galactose + Sucrose (R01103, EC 3.2.1.22). Catalysed by alpha-galactosidase: FFI11_001295.
Melibiose <=> D-Glucose. Melibiose + H2O <=> D-Galactose + D-Glucose (R01101, EC 3.2.1.22). Catalysed by alpha-galactosidase: FFI11_001295.
D-Gal alpha 1->6D-Gal alpha 1->6D-Glucose <=> D-Galactose. D-Gal alpha 1->6D-Gal alpha 1->6D-Glucose + H2O <=> D-Galactose + Melibiose (R05549, EC 3.2.1.22). Catalysed by alpha-galactosidase: FFI11_001295.
Raffinose <=> Stachyose. Stachyose + H2O <=> Raffinose + D-Galactose (R03634, EC 3.2.1.22). Catalysed by alpha-galactosidase: FFI11_001295.
sn-Glycerol 3-phosphate <=> Glycerol. sn-Glycerol 3-phosphate + H2O <=> Glycerol + Orthophosphate (R00841, EC 3.1.3.21). Catalysed by glycerol-1-phosphatase: FFI11_012040.
sn-Glycerol 3-phosphate <=> Glycerone phosphate. sn-Glycerol 3-phosphate + NAD+ <=> Glycerone phosphate + NADH + H+ (R00842, EC 1.1.1.94). Catalysed by glycerol-3-phosphate dehydrogenase (NAD(P)+): FFI11_010105.
sn-Glycerol 3-phosphate <=> Glycerone phosphate. sn-Glycerol 3-phosphate + NADP+ <=> Glycerone phosphate + NADPH + H+ (R00844, EC 1.1.1.94). Catalysed by glycerol-3-phosphate dehydrogenase (NAD(P)+): FFI11_010105.
sn-Glycerol 3-phosphate <=> Glycerol. ATP + Glycerol <=> ADP + sn-Glycerol 3-phosphate (R00847, EC 2.7.1.30). Catalysed by glycerol kinase: glpK (FFI11_007955).
sn-Glycerol 3-phosphate <=> Glycerone phosphate. sn-Glycerol 3-phosphate + FAD <=> Glycerone phosphate + FADH2 (R00848, EC 1.1.5.3). Catalysed by glycerol-3-phosphate dehydrogenase: FFI11_007965.
1,2-Diacyl-sn-glycerol <=> Phosphatidate. ATP + 1,2-Diacyl-sn-glycerol <=> ADP + Phosphatidate (R02240, EC 2.7.1.107). Catalysed by diacylglycerol kinase (ATP): FFI11_005340, FFI11_013580.
N-Acetyl-D-glucosamine 6-phosphate <=> D-Glucosamine 6-phosphate. N-Acetyl-D-glucosamine 6-phosphate + H2O <=> D-Glucosamine 6-phosphate + Acetate (R02059, EC 3.5.1.25). Catalysed by N-acetylglucosamine-6-phosphate deacetylase: FFI11_017590.
N-Acetyl-D-glucosamine 6-phosphate <=> N-Acetyl-D-mannosamine 6-phosphate (R02087, EC 5.1.3.9). Catalysed by N-acylglucosamine-6-phosphate 2-epimerase: FFI11_015850.
N-Acetyl-D-glucosamine 6-phosphate <=> N-Acetylmuramic acid 6-phosphate. (R)-Lactate + N-Acetyl-D-glucosamine 6-phosphate <=> N-Acetylmuramic acid 6-phosphate + H2O (R08555, EC 4.2.1.126). Catalysed by N-acetylmuramic acid 6-phosphate etherase: FFI11_017025.
Taurocholate <=> Cholic acid. Taurocholate + H2O <=> Cholic acid + Taurine (R02797, EC 3.5.1.24). Catalysed by choloylglycine hydrolase: FFI11_007435.
Glycocholate <=> Cholic acid. Glycocholate + H2O <=> Cholic acid + Glycine (R05835, EC 3.5.1.24). Catalysed by choloylglycine hydrolase: FFI11_007435.
Lactosylceramide <=> Globotriaosylceramide. H2O + Globotriaosylceramide <=> D-Galactose + Lactosylceramide (R05961, EC 3.2.1.22). Catalysed by alpha-galactosidase: FFI11_001295.
Globotriaosylceramide <=> Globoside. H2O + Globoside <=> N-Acetyl-D-galactosamine + Globotriaosylceramide (R05963, EC 3.2.1.52). Catalysed by hexosaminidase: FFI11_009495, FFI11_018370, FFI11_019065.
GM3 <=> GM2. GM2 + H2O <=> GM3 + N-Acetyl-D-galactosamine (R06004, EC 3.2.1.52). Catalysed by hexosaminidase: FFI11_009495, FFI11_018370, FFI11_019065.
CDP-diacylglycerol <=> Phosphatidylglycerophosphate. CDP-diacylglycerol + sn-Glycerol 3-phosphate <=> CMP + Phosphatidylglycerophosphate (R01801, EC 2.7.8.5). Catalysed by CDP-diacylglycerol---glycerol-3-phosphate 3-phosphatidyltransferase: pgsA (FFI11_011415).
CDP-diacylglycerol + Phosphatidylglycerol <=> Cardiolipin. Phosphatidylglycerol + CDP-diacylglycerol <=> Cardiolipin + CMP (R02030, EC 2.7.8.41). Catalysed by cardiolipin synthase (CMP-forming): FFI11_013700.
Cardiolipin <=> Phosphatidylglycerol. 2 Phosphatidylglycerol <=> Cardiolipin + Glycerol (R07390, EC 2.7.8.-). Catalysed by cardiolipin synthase A/B: FFI11_013640.
D-Glucose 6-phosphate <=> D-Glucose. ATP + D-Glucose <=> ADP + D-Glucose 6-phosphate (R00299, EC 2.7.1.2). Catalysed by glucokinase: FFI11_009400, FFI11_013335, FFI11_014685, FFI11_015845, FFI11_016250.
D-Glucose 6-phosphate <=> D-Fructose 6-phosphate (R00771, EC 5.3.1.9). Catalysed by glucose-6-phosphate isomerase: FFI11_001595.
D-Glucose 6-phosphate <=> 1D-myo-Inositol 3-phosphate (R07324, EC 5.5.1.4). Catalysed by myo-inositol-1-phosphate synthase: FFI11_000690, FFI11_003650.
Lactosylceramide sulfate <=> Gangliotriaosylceramide-II3 sulfate. Gangliotriaosylceramide-II3 sulfate + H2O <=> Lactosylceramide sulfate + N-Acetyl-D-galactosamine (R12963, EC 3.2.1.52). Catalysed by hexosaminidase: FFI11_009495, FFI11_018370, FFI11_019065.
Cys-Gly <=> Glycine + L-Cysteine. Cys-Gly + H2O <=> L-Cysteine + Glycine (R00899, EC 3.4.11.1, 3.4.11.2). Catalysed by leucyl aminopeptidase: FFI11_014885, FFI11_016670; aminopeptidase N: pepN (FFI11_010685).
R-S-Cysteinylglycine <=> S-Substituted L-cysteine. R-S-Cysteinylglycine + H2O <=> S-Substituted L-cysteine + Glycine (R04951, EC 3.4.11.1, 3.4.11.2). Catalysed by leucyl aminopeptidase: FFI11_014885, FFI11_016670; aminopeptidase N: pepN.
Peptide <=> L-Proline. Peptide + H2O <=> L-Proline + Peptide (R00135, EC 3.4.11.5). Catalysed by proline iminopeptidase: pip (FFI11_011915).
4-Hydroxy-2-oxoglutarate <=> Glyoxylate. 4-Hydroxy-2-oxoglutarate <=> Pyruvate + Glyoxylate (R00470, EC 4.1.3.42). Catalysed by 2-dehydro-3-deoxyphosphogluconate aldolase / (4S)-4-hydroxy-2-oxoglutarate aldolase: eda.
ITP <=> IMP. ITP + H2O <=> IMP + Diphosphate (R00720, EC 3.6.1.66). Catalysed by XTP/dITP diphosphohydrolase: rdgB.
ITP <=> IDP. ATP + IDP <=> ADP + ITP (R00722, EC 2.7.4.6). Catalysed by nucleoside-diphosphate kinase: FFI11_011065.
Ethanol <=> Acetaldehyde. Ethanol + NAD+ <=> Acetaldehyde + NADH + H+ (R00754, EC 1.1.1.1). Catalysed by acetaldehyde dehydrogenase / alcohol dehydrogenase: adhE; alcohol dehydrogenase, propanol-preferring: adhP.
Dolichyl phosphate D-mannose <=> GDP-mannose + Dolichyl phosphate. GDP-mannose + Dolichyl phosphate <=> GDP + Dolichyl phosphate D-mannose (R01009, EC 2.4.1.83). Catalysed by dolichol-phosphate mannosyltransferase: FFI11_014460.
D-Ribose <=> D-Ribose 5-phosphate. ATP + D-Ribose <=> ADP + D-Ribose 5-phosphate (R01051, EC 2.7.1.15). Catalysed by ribokinase: FFI11_001660, FFI11_004860.
ADP-ribose <=> D-Ribose 5-phosphate. ADP-ribose + H2O <=> AMP + D-Ribose 5-phosphate (R01054, EC 3.6.1.13, 3.6.1.-). Catalysed by ADP-ribose diphosphatase: FFI11_012970.
Butanal <=> Butanoyl-CoA. Butanal + CoA + NAD+ <=> Butanoyl-CoA + NADH + H+ (R01172, EC 1.2.1.10). Catalysed by acetaldehyde dehydrogenase / alcohol dehydrogenase: adhE.
O-Acetyl-L-homoserine <=> L-Homocysteine. O-Acetyl-L-homoserine + Hydrogen sulfide <=> L-Homocysteine + Acetate (R01287, EC 2.5.1.49). Catalysed by O-acetylhomoserine (thiol)-lyase: FFI11_000565.
1,4-beta-D-Xylan <=> D-Xylose. D-Xylose + 1,4-beta-D-Xylan <=> 1,4-beta-D-Xylan + H2O (R01433, EC 3.2.1.37). Catalysed by xylan 1,4-beta-xylosidase: FFI11_004685.
D-Xylose <=> D-Xylulose (R01432, EC 5.3.1.5). Catalysed by xylose isomerase: FFI11_007475.
Deoxycytidine <=> dCMP. dCMP + H2O <=> Deoxycytidine + Orthophosphate (R01664, EC 3.1.3.5, 3.1.3.-). Catalysed by 5'-nucleotidase: FFI11_006215, FFI11_016995; 5'-nucleotidase: FFI11_005825; 5'/3'-nucleotidase: FFI11_015135; pyrimidine 5'-nucleotidase: FFI11_007575.
Pyridoxal <=> Pyridoxamine. Pyridoxamine + H2O + Oxygen <=> Pyridoxal + Ammonia + Hydrogen peroxide (R01710, EC 1.4.3.5). Catalysed by pyridoxamine 5'-phosphate oxidase: pdxH.
Pyridoxal <=> Pyridoxine. Pyridoxine + Oxygen <=> Pyridoxal + Hydrogen peroxide (R01711, EC 1.4.3.5). Catalysed by pyridoxamine 5'-phosphate oxidase: pdxH.
(R)-S-Lactoylglutathione <=> (R)-Lactate. (R)-S-Lactoylglutathione + H2O <=> Glutathione + (R)-Lactate (R01736, EC 3.1.2.6). Catalysed by hydroxyacylglutathione hydrolase: FFI11_011400, FFI11_013980.
O-Acetyl-L-homoserine <=> L-Homoserine. Acetyl-CoA + L-Homoserine <=> CoA + O-Acetyl-L-homoserine (R01776, EC 2.3.1.31). Catalysed by homoserine O-acetyltransferase/O-succinyltransferase: FFI11_000570.
O-Acetyl-L-homoserine <=> L-Homocysteine. O-Acetyl-L-homoserine + Thiosulfate + Thioredoxin + H+ <=> L-Homocysteine + Sulfite + Thioredoxin disulfide + Acetate (R02026). Catalysed by cystathionine gamma-synthase: FFI11_010120, FFI11_018480; O-acetylhomoserine (thiol)-lyase: FFI11_000565.
N-Methylhistamine <=> Methylimidazole acetaldehyde. N-Methylhistamine + H2O + Oxygen <=> Methylimidazole acetaldehyde + Ammonia + Hydrogen peroxide (R04674, EC 1.4.3.4). Catalysed by monoamine oxidase: FFI11_012190.
Mannitol <=> D-Mannitol 1-phosphate. D-Mannitol 1-phosphate + H2O <=> Mannitol + Orthophosphate (R02167, EC 3.1.3.22). Catalysed by mannitol-1-/sugar-/sorbitol-6-phosphatase: FFI11_006980.
(S)-Lactaldehyde <=> Methylglyoxal. (S)-Lactaldehyde + NAD+ <=> Methylglyoxal + NADH + H+ (R10715, EC 1.1.1.6). Catalysed by glycerol dehydrogenase: FFI11_006925.
Nicotinamide-beta-riboside <=> Nicotinamide. Nicotinamide-beta-riboside + Orthophosphate <=> Nicotinamide + alpha-D-Ribose 1-phosphate (R02294, EC 2.4.2.1). Catalysed by purine-nucleoside phosphorylase: FFI11_016520.
Nicotinamide-beta-riboside <=> Nicotinamide D-ribonucleotide. Nicotinamide D-ribonucleotide + H2O <=> Nicotinamide-beta-riboside + Orthophosphate (R02323, EC 3.1.3.5). Catalysed by 5'-nucleotidase: FFI11_006215, FFI11_016995; 5'-nucleotidase: FFI11_005825; 5'/3'-nucleotidase: FFI11_015135.
Nicotinamide D-ribonucleotide <=> NAD+. NAD+ + H2O <=> AMP + Nicotinamide D-ribonucleotide (R00103, EC 3.6.1.22). Catalysed by NAD+ diphosphatase: nudC.
Nicotinamide D-ribonucleotide <=> NAD+. ATP + Nicotinamide D-ribonucleotide <=> Diphosphate + NAD+ (R00137, EC 2.7.7.18). Catalysed by nicotinate-nucleotide adenylyltransferase: FFI11_016080.
Nicotinamide D-ribonucleotide <=> Nicotinate D-ribonucleotide. Nicotinamide D-ribonucleotide + H2O <=> Nicotinate D-ribonucleotide + Ammonia (R02322, EC 3.5.1.42). Catalysed by nicotinamide-nucleotide amidase: FFI11_011420.
Deoxycytidine <=> Deoxyuridine. Deoxycytidine + H2O <=> Deoxyuridine + Ammonia (R02485, EC 3.5.4.5). Catalysed by cytidine deaminase: FFI11_016575.
Deoxyuridine <=> dUMP. ATP + Deoxyuridine <=> ADP + dUMP (R02099, EC 2.7.1.21). Catalysed by thymidine kinase: FFI11_010285, FFI11_014530.
Deoxyuridine <=> dUMP. dUMP + H2O <=> Deoxyuridine + Orthophosphate (R02102, EC 3.1.3.5, 3.1.3.-). Catalysed by 5'-nucleotidase: FFI11_006215, FFI11_016995; 5'-nucleotidase: FFI11_005825; 5'/3'-nucleotidase: FFI11_015135; pyrimidine 5'-nucleotidase: FFI11_007575.
Deoxyuridine <=> Uracil. Deoxyuridine + Orthophosphate <=> Uracil + 2-Deoxy-D-ribose 1-phosphate (R02484, EC 2.4.2.4, 2.4.2.1). Catalysed by thymidine phosphorylase: FFI11_016570; purine-nucleoside phosphorylase: FFI11_016520.
(R)-S-Lactoylglutathione <=> Methylglyoxal. (R)-S-Lactoylglutathione <=> Glutathione + Methylglyoxal (R02530, EC 4.4.1.5). Catalysed by lactoylglutathione lyase: FFI11_018660.
beta-D-Fructose 6-phosphate <=> alpha-D-Glucose 6-phosphate. alpha-D-Glucose 6-phosphate <=> beta-D-Fructose 6-phosphate (R02740, EC 5.3.1.9). Catalysed by glucose-6-phosphate isomerase: FFI11_001595.
2-Deoxy-D-ribose 5-phosphate <=> D-Glyceraldehyde 3-phosphate. 2-Deoxy-D-ribose 5-phosphate <=> D-Glyceraldehyde 3-phosphate + Acetaldehyde (R01066, EC 4.1.2.4). Catalysed by deoxyribose-phosphate aldolase: FFI11_016540.
2-Deoxy-D-ribose 5-phosphate <=> Deoxyribose. 2-Deoxy-D-ribose 5-phosphate + ADP <=> Deoxyribose + ATP (R02750, EC 2.7.1.15). Catalysed by ribokinase: FFI11_001660, FFI11_004860.
3-Oxoacyl-[acyl-carrier protein] <=> (3R)-3-Hydroxyacyl-[acyl-carrier protein]. (3R)-3-Hydroxyacyl-[acyl-carrier protein] + NADP+ <=> 3-Oxoacyl-[acyl-carrier protein] + NADPH + H+ (R02767, EC 1.1.1.100). Catalysed by 3-oxoacyl-[acyl-carrier protein] reductase: FFI11_005990, FFI11_007590, FFI11_007640.
UDP-N-acetylmuramoyl-L-alanine <=> UDP-N-acetylmuramoyl-L-alanyl-D-glutamate. ATP + UDP-N-acetylmuramoyl-L-alanine + D-Glutamate <=> ADP + Orthophosphate + UDP-N-acetylmuramoyl-L-alanyl-D-glutamate (R02783, EC 6.3.2.9). Catalysed by UDP-N-acetylmuramoylalanine--D-glutamate ligase: FFI11_011685.
UDP-N-acetylmuramoyl-L-alanyl-gamma-D-glutamyl-L-lysine <=> UDPMurNAc(oyl-L-Ala-D-gamma-Glu-L-Lys-D-Ala-D-Ala). ATP + UDP-N-acetylmuramoyl-L-alanyl-gamma-D-glutamyl-L-lysine + D-Alanyl-D-alanine <=> ADP + Orthophosphate + UDPMurNAc(oyl-L-Ala-D-gamma-Glu-L-Lys-D-Ala-D-Ala) (R04573, EC 6.3.2.10). Catalysed by UDP-N-acetylmuramoyl-tripeptide--D-alanyl-D-alanine ligase: FFI11_011675.
UDPMurNAc(oyl-L-Ala-D-gamma-Glu-L-Lys-D-Ala-D-Ala) <=> MurAc(oyl-L-Ala-D-gamma-Glu-L-Lys-D-Ala-D-Ala)-diphospho-undecaprenol. UDPMurNAc(oyl-L-Ala-D-gamma-Glu-L-Lys-D-Ala-D-Ala) + di-trans,poly-cis-Undecaprenyl phosphate <=> UMP + MurAc(oyl-L-Ala-D-gamma-Glu-L-Lys-D-Ala-D-Ala)-diphospho-undecaprenol (R05629, EC 2.7.8.13). Catalysed by phospho-N-acetylmuramoyl-pentapeptide-transferase: FFI11_011680.
MurAc(oyl-L-Ala-D-gamma-Glu-L-Lys-D-Ala-D-Ala)-diphospho-undecaprenol <=> Undecaprenyl-diphospho-N-acetylmuramoyl-(N-acetylglucosamine)-L-alanyl-gamma-D-glutamyl-L-lysyl-D-alanyl-D-alanine. MurAc(oyl-L-Ala-D-gamma-Glu-L-Lys-D-Ala-D-Ala)-diphospho-undecaprenol + UDP-N-acetyl-alpha-D-glucosamine <=> Undecaprenyl-diphospho-N-acetylmuramoyl-(N-acetylglucosamine)-L-alanyl-gamma-D-glutamyl-L-lysyl-D-alanyl-D-alanine + UDP (R05662, EC 2.4.1.227). Catalysed by UDP-N-acetylglucosamine--N-acetylmuramyl-(pentapeptide) pyrophosphoryl-undecaprenol N-acetylglucosamine transferase: murG.
XTP <=> Xanthosine 5'-phosphate. XTP + H2O <=> Xanthosine 5'-phosphate + Diphosphate (R02720, EC 3.6.1.66). Catalysed by XTP/dITP diphosphohydrolase: rdgB.
5-Hydroxyindoleacetaldehyde <=> Serotonin. Serotonin + H2O + Oxygen <=> 5-Hydroxyindoleacetaldehyde + Ammonia + Hydrogen peroxide (R02908, EC 1.4.3.4). Catalysed by monoamine oxidase: FFI11_012190.
Pantetheine <=> Pantetheine 4'-phosphate. ATP + Pantetheine <=> ADP + Pantetheine 4'-phosphate (R02971, EC 2.7.1.33). Catalysed by type I pantothenate kinase: FFI11_008790.
3-Mercaptolactate <=> Mercaptopyruvate. 3-Mercaptolactate + NAD+ <=> Mercaptopyruvate + NADH + H+ (R03104, EC 1.1.1.27). Catalysed by L-lactate dehydrogenase: FFI11_011550.
UDP-N-acetylmuramoyl-L-alanine <=> UDP-N-acetylmuramate. ATP + UDP-N-acetylmuramate + L-Alanine <=> ADP + Orthophosphate + UDP-N-acetylmuramoyl-L-alanine (R03193, EC 6.3.2.8). Catalysed by UDP-N-acetylmuramate--alanine ligase: FFI11_011700.
O-Acetyl-L-homoserine <=> L-Cystathionine. O-Acetyl-L-homoserine + L-Cysteine <=> L-Cystathionine + Acetate (R03217, EC 2.5.1.48). Catalysed by cystathionine gamma-synthase: FFI11_010120, FFI11_018480.
3'-AMP <=> Adenosine. 3'-AMP + H2O <=> Adenosine + Orthophosphate (R01562, EC 3.1.3.6). Catalysed by 5'/3'-nucleotidase: FFI11_015135.
3'-UMP <=> Uridine. 3'-UMP + H2O <=> Uridine + Orthophosphate (R01877, EC 3.1.3.6). Catalysed by 5'/3'-nucleotidase: FFI11_015135.
Carbamate <=> Carbamoyl phosphate. ATP + Carbamate <=> ADP + Carbamoyl phosphate (R01395, EC 6.3.5.5). Catalysed by carbamoyl-phosphate synthase large subunit: carB; carbamoyl-phosphate synthase small subunit: carA.
D-Allose 6-phosphate <=> D-Allulose 6-phosphate (R09030, EC 5.3.1.6). Catalysed by ribose 5-phosphate isomerase B: FFI11_010770.
L-Selenocysteine <=> L-Alanine + Hydrogen selenide. L-Selenocysteine + Reduced acceptor <=> Hydrogen selenide + L-Alanine + Acceptor (R03599, EC 4.4.1.16). Catalysed by cysteine desulfurase / selenocysteine lyase: FFI11_012170.
5,6-Dihydroxyindole <=> Indole-5,6-quinone. 2 5,6-Dihydroxyindole + Oxygen <=> 2 Indole-5,6-quinone + 2 H2O (R04884, EC 1.14.18.1). Catalysed by tyrosinase: FFI11_004770.
Aminoacetone <=> Methylglyoxal. Aminoacetone + H2O + Oxygen <=> Methylglyoxal + Ammonia + Hydrogen peroxide (R02529, EC 1.4.3.4). Catalysed by monoamine oxidase: FFI11_012190.
Phylloquinone <=> Phylloquinol. Phylloquinone + NADH + H+ <=> Phylloquinol + NAD+ (R03816, EC 1.6.5.2). Catalysed by NAD(P)H dehydrogenase (quinone): FFI11_003915, FFI11_009715.
Glutaminyl-tRNA <=> L-Glutamyl-tRNA(Gln). Glutaminyl-tRNA + L-Glutamate + Orthophosphate + ADP <=> L-Glutamyl-tRNA(Gln) + L-Glutamine + ATP + H2O (R03905, EC 6.3.5.7). Catalysed by aspartyl-tRNA(Asn)/glutamyl-tRNA(Gln) amidotransferase subunit A: gatA (FFI11_017180); aspartyl-tRNA(Asn)/glutamyl-tRNA(Gln) amidotransferase subunit B: gatB (FFI11_017175); aspartyl-tRNA(Asn)/glutamyl-tRNA(Gln) amidotransferase subunit C: gatC (FFI11_017185).
3'-CMP <=> Cytidine. 3'-CMP + H2O <=> Cytidine + Orthophosphate (R02370, EC 3.1.3.6). Catalysed by 5'/3'-nucleotidase: FFI11_015135.
Globoside <=> alpha-D-Galactosyl-(1->4)-beta-D-galactosyl-(1->4)-beta-D-glucosyl-(1<->1)-ceramide. alpha-D-Galactosyl-(1->4)-beta-D-galactosyl-(1->4)-beta-D-glucosyl-(1<->1)-ceramide + N-Acetyl-D-galactosamine <=> Globoside + H2O (R04184, EC 3.2.1.52). Catalysed by hexosaminidase: FFI11_009495, FFI11_018370, FFI11_019065.
alpha-D-Galactosyl-(1->4)-beta-D-galactosyl-(1->4)-beta-D-glucosyl-(1<->1)-ceramide <=> Lactosylceramide. alpha-D-Galactosyl-(1->4)-beta-D-galactosyl-(1->4)-beta-D-glucosyl-(1<->1)-ceramide + H2O <=> D-Galactose + Lactosylceramide (R03618, EC 3.2.1.22). Catalysed by alpha-galactosidase: FFI11_001295.
2-Methylbut-2-enoyl-CoA <=> (S)-2-Methylbutanoyl-CoA. (S)-2-Methylbutanoyl-CoA + Acceptor <=> 2-Methylbut-2-enoyl-CoA + Reduced acceptor (R03172, EC 1.3.8.5). Catalysed by short-chain 2-methylacyl-CoA dehydrogenase: FFI11_002355.
N-Acetyl-D-galactosaminyl-(N-acetylneuraminyl)-D-galactosyl-D-glucosylceramide <=> GM3. N-Acetyl-D-galactosaminyl-(N-acetylneuraminyl)-D-galactosyl-D-glucosylceramide + H2O <=> GM3 + N-Acetyl-D-galactosamine (R04586, EC 3.2.1.52). Catalysed by hexosaminidase: FFI11_009495, FFI11_018370, FFI11_019065.
GM3 <=> Lactosylceramide. Lactosylceramide + N-Acetylneuraminate <=> GM3 + H2O (R03491, EC 3.2.1.18). Catalysed by sialidase-1: FFI11_014185, FFI11_015855.
Phenylpropanoate <=> cis-3-(Carboxy-ethyl)-3,5-cyclo-hexadiene-1,2-diol. Phenylpropanoate + Oxygen + NADH + H+ <=> cis-3-(Carboxy-ethyl)-3,5-cyclo-hexadiene-1,2-diol + NAD+ (R06782, EC 1.14.12.19). Catalysed by 3-phenylpropionate/trans-cinnamate dioxygenase ferredoxin reductase component: FFI11_000860, FFI11_004130, FFI11_009165; 3-phenylpropionate/trans-cinnamate dioxygenase ferredoxin component: FFI11_012160.
5-Hydroxykynurenamine <=> 4,6-Dihydroxyquinoline. 5-Hydroxykynurenamine + H2O + Oxygen <=> 4,6-Dihydroxyquinoline + Ammonia + Hydrogen peroxide + H2O (R04908, EC 1.4.3.4). Catalysed by monoamine oxidase: FFI11_012190.
L-Selenocysteine <=> L-Selenocystathionine. O-Phosphorylhomoserine + L-Selenocysteine <=> L-Selenocystathionine + Orthophosphate (R04944, EC 2.5.1.48). Catalysed by cystathionine gamma-synthase: FFI11_010120, FFI11_018480.
L-Selenocystathionine <=> Selenohomocysteine. L-Selenocystathionine + H2O <=> Selenohomocysteine + Ammonia + Pyruvate (R04941, EC 4.4.1.13). Catalysed by cysteine-S-conjugate beta-lyase: FFI11_002575.
Selenohomocysteine <=> L-Selenomethionine. Selenohomocysteine + 5-Methyltetrahydropteroyltri-L-glutamate <=> L-Selenomethionine + Tetrahydropteroyltri-L-glutamate (R09365, EC 2.1.1.13, 2.1.1.14). Catalysed by 5-methyltetrahydrofolate--homocysteine methyltransferase: metH; 5-methyltetrahydropteroyltriglutamate--homocysteine methyltransferase: metE.
L-Selenomethionine <=> Selenomethionyl-tRNA(Met). ATP + L-Selenomethionine + tRNA(Met) <=> AMP + Diphosphate + Selenomethionyl-tRNA(Met) (R04773, EC 6.1.1.10). Catalysed by methionyl-tRNA synthetase: FFI11_016945, FFI11_019025.
L-Selenocysteine <=> L-Selenocystathionine. O-Succinyl-L-homoserine + L-Selenocysteine <=> L-Selenocystathionine + Succinate (R04946, EC 2.5.1.48). Catalysed by cystathionine gamma-synthase: FFI11_010120, FFI11_018480.
GA2 <=> Lactosylceramide. GA2 + H2O <=> Lactosylceramide + N-Acetyl-D-galactosamine (R03492, EC 3.2.1.52). Catalysed by hexosaminidase: FFI11_009495, FFI11_018370, FFI11_019065.
Guanosine 3'-phosphate <=> Guanosine. Guanosine 3'-phosphate + H2O <=> Guanosine + Orthophosphate (R02148, EC 3.1.3.6). Catalysed by 5'/3'-nucleotidase: FFI11_015135.
trans-3-Chloroallyl aldehyde <=> trans-3-Chloro-2-propene-1-ol. trans-3-Chloro-2-propene-1-ol + NAD+ <=> trans-3-Chloroallyl aldehyde + NADH + H+ (R05233, EC 1.1.1.1). Catalysed by acetaldehyde dehydrogenase / alcohol dehydrogenase: adhE; alcohol dehydrogenase, propanol-preferring: adhP.
cis-3-Chloroallyl aldehyde <=> cis-3-Chloro-2-propene-1-ol. cis-3-Chloro-2-propene-1-ol + NAD+ <=> cis-3-Chloroallyl aldehyde + NADH + H+ (R05234, EC 1.1.1.1). Catalysed by acetaldehyde dehydrogenase / alcohol dehydrogenase: adhE; alcohol dehydrogenase, propanol-preferring: adhP.
4-Chlorocatechol <=> 5-Chloro-2-hydroxymuconic semialdehyde. 4-Chlorocatechol + Oxygen <=> 5-Chloro-2-hydroxymuconic semialdehyde (R05406, EC 1.13.11.2). Catalysed by catechol 2,3-dioxygenase: FFI11_009720.
L-Allothreonine <=> Glycine. L-Allothreonine <=> Glycine + Acetaldehyde (R06171, EC 4.1.2.48). Catalysed by threonine aldolase: FFI11_004765.
(R)-Lipoate <=> Lipoyl-AMP. ATP + (R)-Lipoate <=> Diphosphate + Lipoyl-AMP (R07770, EC 6.3.1.20). Catalysed by lipoate---protein ligase: FFI11_017055.
Linamarin <=> Acetone cyanohydrin. Linamarin + H2O <=> Acetone cyanohydrin + beta-D-Glucose (R10040, EC 3.2.1.21). Catalysed by beta-glucosidase: FFI11_005735, FFI11_006885, FFI11_010045, FFI11_010050, FFI11_011020, FFI11_012095, FFI11_012860, FFI11_012875, FFI11_012885; beta-glucosidase: FFI11_001940, FFI11_013315, FFI11_017560, FFI11_018270.
Propane-1,2-diol <=> Hydroxyacetone. Propane-1,2-diol + NAD+ <=> Hydroxyacetone + NADH + H+ (R10717, EC 1.1.1.6). Catalysed by glycerol dehydrogenase: FFI11_006925.
(S)-2-Aminobutanoate <=> 2-Oxobutanoate. (S)-2-Aminobutanoate + 2-Oxoglutarate <=> 2-Oxobutanoate + L-Glutamate (R10991, EC 2.6.1.42). Catalysed by branched-chain amino acid aminotransferase: FFI11_014235, FFI11_017085.
(R)-Lipoate <=> Enzyme N6-(lipoyl)lysine. ATP + (R)-Lipoate + [Lipoyl-carrier protein]-L-lysine <=> Protein N6-(lipoyl)lysine + AMP + Diphosphate (R11143, EC 6.3.1.20). Catalysed by lipoate---protein ligase: FFI11_017055.
(R)-Lipoate <=> Lipoylprotein. ATP + (R)-Lipoate + Glycine cleavage system H <=> Lipoylprotein + AMP + Diphosphate (R12433, EC 6.3.1.20). Catalysed by lipoate---protein ligase: FFI11_017055.
Dihydrolipoate <=> Dihydrolipoyl-AMP. ATP + Dihydrolipoate <=> Dihydrolipoyl-AMP + Diphosphate (R12434). Catalysed by lipoate---protein ligase: FFI11_017055.
Bilirubin <=> Biliverdin. Bilirubin + Oxidised coenzyme F420-(gamma-Glu)n <=> Biliverdin + Reduced coenzyme F420-(gamma-Glu)n (R12481, EC 1.3.98.-). Catalysed by F420H(2)-dependent biliverdin reductase: FFI11_011765.
Daidzin <=> Daidzein. Daidzin + H2O <=> Daidzein + beta-D-Glucose (R13051, EC 3.2.1.21). Catalysed by beta-glucosidase: FFI11_005735, FFI11_006885, FFI11_010045, FFI11_010050, FFI11_011020, FFI11_012095, FFI11_012860, FFI11_012875, FFI11_012885; beta-glucosidase: FFI11_001940, FFI11_013315, FFI11_017560, FFI11_018270.
2-Aminoethylphosphonate <=> Phosphonoacetaldehyde. 2-Aminoethylphosphonate + Oxygen + H2O <=> Phosphonoacetaldehyde + Ammonia + Hydrogen peroxide (R13389, EC 1.5.3.27). Catalysed by 2-(methylaminoethyl)phosphonate oxidase: FFI11_001965.
Acyl-[acyl-carrier protein] + Malonyl-[acyl-carrier protein] <=> 3-Oxoacyl-[acyl-carrier protein] + CO2 + Acyl-carrier protein (R02768, EC 2.3.1.179). Catalysed by 3-oxoacyl-[acyl-carrier-protein] synthase II: FFI11_013395, FFI11_015440.

Other genes on the map:
atpB (FFI11_017655): F0F1 ATP synthase subunit A [K02108]
FFI11_017645: F0F1 ATP synthase subunit B [K02109]
atpE (FFI11_017650): ATP synthase F0 subunit C [K02110]
FFI11_017635: F0F1 ATP synthase subunit alpha [K02111; EC 7.1.2.2, 7.2.2.1]
atpD (FFI11_017625): F0F1 ATP synthase subunit beta [K02112; EC 7.1.2.2, 7.2.2.1]
FFI11_017640: F0F1 ATP synthase subunit delta [K02113]
FFI11_017620: F0F1 ATP synthase subunit epsilon [K02114]
FFI11_017630: F0F1 ATP synthase subunit gamma [K02115]
ctaD (FFI11_014755): cytochrome c oxidase subunit I [K02274; EC 7.1.1.9]
coxB (FFI11_014760): cytochrome c oxidase subunit II [K02275; EC 7.1.1.9]
FFI11_014720: heme-copper oxidase subunit III [K02276; EC 7.1.1.9]
nagB (FFI11_016245): glucosamine-6-phosphate deaminase [K02564; EC 3.5.99.6]
FFI11_011665: penicillin-binding protein 2 [K03587; EC 3.4.16.4]
FFI11_005005: NAD(P)/FAD-dependent oxidoreductase [K03885; EC 1.6.5.9]
FFI11_018680: NAD(P)/FAD-dependent oxidoreductase [K03885; EC 1.6.5.9]
FFI11_014725: c-type cytochrome [K03889; EC 7.1.1.8]
FFI11_014730: Rieske 2Fe-2S domain-containing protein [K03890; EC 7.1.1.8]
FFI11_014735: cytochrome bc complex cytochrome b subunit [K03891; EC 7.1.1.8]
FFI11_003850: penicillin-binding protein 2 [K05364]
dacB (FFI11_000550): D-alanyl-D-alanine carboxypeptidase/D-alanyl-D-alanine-endopeptidase [K07259; EC 3.4.16.4, 3.4.21.-]
FFI11_006450: M15 family metallopeptidase [K07260; EC 3.4.17.14]
FFI11_012565: peptidase M15 [K07260; EC 3.4.17.14]
FFI11_018665: hypothetical protein [K07260; EC 3.4.17.14]
FFI11_017250: DUF1349 domain-containing protein [K08738]
FFI11_017295: DUF1349 domain-containing protein [K08738]
FFI11_000210: lysine N(6)-hydroxylase/L-ornithine N(5)-oxygenase family protein [K10531; EC 1.14.13.195, 1.14.13.196]
FFI11_005585: AGE family epimerase/isomerase [K18479; EC 5.3.1.31]
FFI11_014750: cytochrome c oxidase subunit 4 [K27109; EC 7.1.1.9]

Modules complete in this genome:
Valine/isoleucine biosynthesis, pyruvate => valine / 2-oxobutanoate => isoleucine (M00019)
Serine biosynthesis, glycerate-3P => serine (M00020)
Cysteine biosynthesis, serine => cysteine (M00021)
C10-C20 isoprenoid biosynthesis, bacteria (M00364)
C10-C20 isoprenoid biosynthesis, archaea (M00365)
Histidine biosynthesis, PRPP => histidine (M00026)
Ornithine biosynthesis, glutamate => ornithine (M00028)
De novo purine biosynthesis, PRPP + glutamine => IMP (M00048)
Adenine ribonucleotide biosynthesis, IMP => ADP,ATP (M00049)
Guanine ribonucleotide biosynthesis, IMP => GDP,GTP (M00050)
Pyrimidine ribonucleotide biosynthesis, UMP => UDP/UTP,CDP/CTP (M00052)
Deoxyribonucleotide biosynthesis, ADP/GDP/CDP/UDP => dATP/dGTP/dCTP/dUTP (M00053)
beta-Oxidation, acyl-CoA synthesis (M00086)
NADH:quinone oxidoreductase, prokaryotes (M00144)
Succinate dehydrogenase, prokaryotes (M00149)
Citrate cycle, first carbon oxidation, oxaloacetate => 2-oxoglutarate (M00010)
Citrate cycle, second carbon oxidation, 2-oxoglutarate => oxaloacetate (M00011)
Glyoxylate cycle (M00012)
Glycolysis, core module involving three-carbon compounds (M00002)
Pentose phosphate pathway (Pentose phosphate cycle) (M00004)
PRPP biosynthesis, ribose-5P => PRPP (M00005)
Pentose phosphate pathway, oxidative phase, glucose-6P => ribulose-5P (M00006)
Glycolysis (Embden-Meyerhof pathway), glucose => pyruvate (M00001)
NAD biosynthesis, aspartate => quinolinate => NAD (M00115)
Pantothenate biosynthesis, valine/L-aspartate => pantothenate (M00119)
Pentose phosphate pathway, non-oxidative phase, fructose-6P => ribose-5P (M00007)
Citrate cycle (TCA cycle, Krebs cycle) (M00009)
Proline biosynthesis, glutamate => proline (M00015)
Lysine biosynthesis, succinyl-DAP pathway, aspartate => lysine (M00016)
Methionine biosynthesis, aspartate => homoserine => methionine (M00017)
Threonine biosynthesis, aspartate => homoserine => threonine (M00018)
Coenzyme A biosynthesis, pantothenate => CoA (M00120)
C5 isoprenoid biosynthesis, non-mevalonate pathway (M00096)
Cytochrome bc1 complex respiratory unit (M00151)
Cytochrome c oxidase, prokaryotes (M00155)
UDP-Glc biosynthesis, Glc => UDP-Glc (M00549)
Glycine cleavage system (M00621)
Dissimilatory nitrate reduction, nitrate => ammonia (M00530)
Isoleucine biosynthesis, threonine => 2-oxobutanoate => isoleucine (M00570)
F-type ATPase, prokaryotes and chloroplasts (M00157)
Phosphate acetyltransferase-acetate kinase pathway, acetyl-CoA => acetate (M00579)
Leucine biosynthesis, 2-oxoisovalerate => 2-oxoisocaproate (M00432)
CAM (Crassulacean acid metabolism), dark (M00168)
Pyruvate oxidation, pyruvate => acetyl-CoA (M00307)
Arginine biosynthesis, ornithine => arginine (M00844)
Siroheme biosynthesis, glutamyl-tRNA => siroheme (M00846)
dTDP-L-Rha biosynthesis, Glc-1P => dTDP-L-Rha (M00793)
Glycogen biosynthesis, glucose-1P => glycogen/starch (M00854)
Lipoic acid biosynthesis, plants and bacteria, octanoyl-ACP => dihydrolipoyl-E2/H (M00881)
Pyrimidine deoxyribonucleotide biosynthesis, UDP => dTTP (M00938)
Proline degradation, proline => glutamate (M00970)
Heme biosynthesis, bacteria, glutamyl-tRNA => coproporphyrin III => heme (M00926)
UDP-GlcNAc biosynthesis, prokaryotes, Fru-6P => UDP-GlcNAc (M00909)
Pyridoxal phosphate biosynthesis, R5P + glyceraldehyde-3P + glutamine => pyridoxal-P (M00916)
UDP-MurNAc biosynthesis, Fru-6P => UDP-MurNAc (M00995)
UDP-ManNAcA biosynthesis, UDP-GlcNAc => UDP-ManNAcA (M01014)
UDP-Galf biosynthesis, UDP-Glc => UDP-Galf (M01004)
Methylcitrate cycle (M00982)
GDP-Man biosynthesis, Fru-6P => GDP-Man (M01000)

Related pathways:
Glycolysis / Gluconeogenesis; Citrate cycle (TCA cycle); Pentose phosphate pathway; Pentose and glucuronate interconversions; Fructose and mannose metabolism; Galactose metabolism; Fatty acid biosynthesis; Fatty acid degradation; Mycolic acid biosynthesis; Ubiquinone and other terpenoid-quinone biosynthesis; Oxidative phosphorylation; Arginine biosynthesis; Purine metabolism; Pyrimidine metabolism; Alanine, aspartate and glutamate metabolism; Glycine, serine and threonine metabolism; Monobactam biosynthesis; Cysteine and methionine metabolism; Valine, leucine and isoleucine degradation; Valine, leucine and isoleucine biosynthesis; Lysine biosynthesis; Lysine degradation; Arginine and proline metabolism; Carbapenem biosynthesis; Histidine metabolism; Tyrosine metabolism; Phenylalanine metabolism; Chlorocyclohexane and chlorobenzene degradation; Benzoate degradation; Tryptophan metabolism; Phenylalanine, tyrosine and tryptophan biosynthesis; Novobiocin biosynthesis; beta-Alanine metabolism; Taurine and hypotaurine metabolism; Selenocompound metabolism; Cyanoamino acid metabolism; D-Amino acid metabolism; Glutathione metabolism; Starch and sucrose metabolism; Other glycan degradation; Other types of O-glycan biosynthesis; Mannose type O-glycan biosynthesis; Amino sugar and nucleotide sugar metabolism; Streptomycin biosynthesis; Polyketide sugar unit biosynthesis; Acarbose and validamycin biosynthesis; Lipopolysaccharide biosynthesis; O-Antigen nucleotide sugar biosynthesis; O-Antigen repeat unit biosynthesis; Exopolysaccharide biosynthesis; Peptidoglycan biosynthesis; Teichoic acid biosynthesis; Glycerolipid metabolism; Inositol phosphate metabolism; Glycerophospholipid metabolism; Arabinogalactan biosynthesis - Mycobacterium; alpha-Linolenic acid metabolism; Sphingolipid metabolism; Pyruvate metabolism; Xylene degradation; Chloroalkane and chloroalkene degradation; Naphthalene degradation; Glyoxylate and dicarboxylate metabolism; Propanoate metabolism; Butanoate metabolism; C5-Branched dibasic acid metabolism; One carbon pool by folate; Methane metabolism; Carbon fixation by Calvin cycle; Other carbon fixation pathways; Thiamine metabolism; Riboflavin metabolism; Vitamin B6 metabolism; Nicotinate and nicotinamide metabolism; Pantothenate and CoA biosynthesis; Biotin metabolism; Lipoic acid metabolism; Folate biosynthesis; Porphyrin metabolism; Terpenoid backbone biosynthesis; Carotenoid biosynthesis; Pinene, camphor and geraniol degradation; Nitrogen metabolism; Sulfur metabolism; Degradation of flavonoids; Steroid degradation; Biosynthesis of various plant secondary metabolites; Biosynthesis of unsaturated fatty acids; Biosynthesis of siderophore group nonribosomal peptides; Biosynthesis of enediyne antibiotics
